Glycerophospholipid metabolism in Streptococcus thermophilus CNRZ1066 (part 2 of 2)
Subsystem of AGORA2 Streptococcus thermophilus CNRZ1066, a genome-scale metabolic model of Streptococcus thermophilus CNRZ1066, version 2.01. It holds 169 reactions and 45 genes.

- CDP-1,2-didodecanoylglycerol + Glycerol 3-phosphate => CMP + H+ + Phosphatidylglycerophosphate (didodecanoyl, n-C12:0) in the cytosol. Phosphatidylglycerol synthase (n-C12:0) (EC 2.7.8.5), encoded by STR_RS09425 or WP_011227624.1.
- H2O + Phosphatidylglycerophosphate (didodecanoyl, n-C12:0) => Phosphatidylglycerol (didodecanoyl, n-C12:0) + phosphate in the cytosol. phosphatidylglycerol phosphate phosphatase (n-C14:0) (EC 3.1.3.27), encoded by STR_RS01260.
- 1,2-Diacyl-sn-glycerol (ditetradecanoyl, n-C14:0) + ATP => ADP + H+ + 1,2-ditetradecanoyl-sn-glycerol 3-phosphate in the cytosol. diacylglycerol kinase (n-C14:0) (EC 2.7.1.107), encoded by WP_011226683.1 or STR_RS03175 or H0506_RS07045 [WP_011226392.1].
- 1,2-Diacyl-sn-glycerol (ditetradec-7-enoyl, n-C14:1) + ATP => ADP + H+ + 1,2-ditetradec-7-enoyl-sn-glycerol 3-phosphate in the cytosol. diacylglycerol kinase (n-C14:1) (EC 2.7.1.107), encoded by STR_RS03175 or WP_011226683.1 or H0506_RS07045 [WP_011226392.1].
- CTP + H+ + 1,2-ditetradec-7-enoyl-sn-glycerol 3-phosphate => CDP-1,2-ditetradec-7-enoylglycerol + Diphosphate in the cytosol. CDP-diacylglycerol synthetase (n-C14:1) (EC 2.7.7.41), encoded by STR_RS01180 or H0506_RS01155 [WP_002949317.1].
- CDP-1,2-ditetradec-7-enoylglycerol + Glycerol 3-phosphate => CMP + H+ + Phosphatidylglycerophosphate (ditetradec-7-enoyl, n-C14:1) in the cytosol. Phosphatidylglycerol synthase (n-C14:1) (EC 2.7.8.5), encoded by STR_RS09425 or WP_011227624.1.
- H2O + Phosphatidylglycerophosphate (ditetradec-7-enoyl, n-C14:1) => Phosphatidylglycerol (ditetradec-7-enoyl, n-C14:1) + phosphate in the cytosol. phosphatidylglycerol phosphate phosphatase (n-C14:1) (EC 3.1.3.27), encoded by STR_RS01260.
- 1,2-Diacyl-sn-glycerol (dihexadecanoyl, n-C16:0) + ATP => ADP + H+ + 1,2-dihexadecanoyl-sn-glycerol 3-phosphate in the cytosol. diacylglycerol kinase (n-C16:0) (EC 2.7.1.107), encoded by STR_RS03175 or WP_011226683.1 or H0506_RS07045 [WP_011226392.1].
- 1,2-Diacyl-sn-glycerol (dihexadec-9-enoyl, n-C16:1) + ATP => ADP + H+ + 1,2-dihexadec-9-enoyl-sn-glycerol 3-phosphate in the cytosol. diacylglycerol kinase (n-C16:1) (EC 2.7.1.107), encoded by WP_011226683.1 or STR_RS03175 or H0506_RS07045 [WP_011226392.1].
- CTP + H+ + 1,2-dihexadec-9-enoyl-sn-glycerol 3-phosphate => CDP-1,2-dihexadec-9-enoylglycerol + Diphosphate in the cytosol. CDP-diacylglycerol synthetase (n-C16:1) (EC 2.7.7.41), encoded by STR_RS01180 or H0506_RS01155 [WP_002949317.1].
- CDP-1,2-dihexadec-9-enoylglycerol + Glycerol 3-phosphate => CMP + H+ + Phosphatidylglycerophosphate (dihexadec-9-enoyl, n-C16:1) in the cytosol. Phosphatidylglycerol synthase (n-C16:1) (EC 2.7.8.5), encoded by WP_011227624.1 or STR_RS09425.
- H2O + Phosphatidylglycerophosphate (dihexadec-9-enoyl, n-C16:1) => Phosphatidylglycerol (dihexadec-9-enoyl, n-C16:1) + phosphate in the cytosol. phosphatidylglycerol phosphate phosphatase (n-C16:1) (EC 3.1.3.27), encoded by STR_RS01260.
- 1,2-Diacyl-sn-glycerol (dioctadec-11-enoyl, n-C18:1) + ATP => ADP + H+ + 1,2-dioctadec-11-enoyl-sn-glycerol 3-phosphate in the cytosol. diacylglycerol kinase (n-C18:1) (EC 2.7.1.107), encoded by H0506_RS07045 [WP_011226392.1] or WP_011226683.1 or STR_RS03175.
- CTP + H+ + 1,2-dioctadec-11-enoyl-sn-glycerol 3-phosphate => CDP-1,2-dioctadec-11-enoylglycerol + Diphosphate in the cytosol. CDP-diacylglycerol synthetase (n-C18:1) (EC 2.7.7.41), encoded by STR_RS01180 or H0506_RS01155 [WP_002949317.1].
- CDP-1,2-dioctadec-11-enoylglycerol + Glycerol 3-phosphate => CMP + H+ + Phosphatidylglycerophosphate (dioctadec-11-enoyl, n-C18:1) in the cytosol. Phosphatidylglycerol synthase (n-C18:1) (EC 2.7.8.5), encoded by WP_011227624.1 or STR_RS09425.
- H2O + Phosphatidylglycerophosphate (dioctadec-11-enoyl, n-C18:1) => Phosphatidylglycerol (dioctadec-11-enoyl, n-C18:1) + phosphate in the cytosol. phosphatidylglycerol phosphate phosphatase (n-C18:1) (EC 3.1.3.27), encoded by STR_RS01260.
- (2-Aminoethyl)phosphonate + CTP + H+ => CMP-2-aminoethylphosphonate + Diphosphate in the cytosol. Ethanolamine-Phosphate Cytidylyltransferase (EC 2.7.7.14), encoded by STR_RS07615.
- 1,2-Dianteisopentadecanoyl-sn-glycerol + ATP => ADP + H+ + 1,2-dianteisopentadecanoyl-sn-glycerol 3-phosphate (12-methyl-tetradecanoyl, anteiso-C15) in the cytosol. anteisopentadecanoyl-Diacylglycerol kinase (EC 2.7.1.107), encoded by WP_011226683.1 or STR_RS03175 or H0506_RS07045 [WP_011226392.1].
- 1,2-Diisohexadecanoyl-sn-glycerol + ATP => ADP + H+ + 1,2-diisohexadecanoyl-sn-glycerol 3-phosphate (14-methyl-pentadecanoyl, iso-C16) in the cytosol. isohexadecanoyl-Diacylglycerol kinase (EC 2.7.1.107), encoded by WP_011226683.1 or STR_RS03175 or H0506_RS07045 [WP_011226392.1].
- 1,2-Diisopentadecanoyl-sn-glycerol + ATP => ADP + H+ + 1,2-diisopentadecanoyl-sn-glycerol 3-phosphate (13-methyl-tetradecanoyl, iso-C15) in the cytosol. isopentadecanoyl-Diacylglycerol kinase (EC 2.7.1.107), encoded by H0506_RS07045 [WP_011226392.1] or STR_RS03175 or WP_011226683.1.
- 1,2-Diisotetradecanoyl-sn-glycerol + ATP => ADP + H+ + 1,2-diisotetradecanoyl-sn-glycerol 3-phosphate (12-methyl-tridecanoyl, iso-C14) in the cytosol. isotetradecanoyl-Diacylglycerol kinase (EC 2.7.1.107), encoded by H0506_RS07045 [WP_011226392.1] or WP_011226683.1 or STR_RS03175.
- 2-Acyl-Sn-Glycero-3-Phosphocholine <=> lysophosphatidylcholine in the cytosol. Lysolecithin 2,3-acylmutase, encoded by STR_RS05915 or WP_011227314.1.
- 1-Acyl-sn-glycero-3-phosphoethanolamine (n-C12:0) + H2O => laurate + sn-Glycero-3-phosphoethanolamine + H+ in the cytosol. Lysophospholipase L1 (2-acylglycerophosphoethanolamine, n-C12:0) (EC 3.1.1.5), encoded by H0506_RS03075 [WP_011680924.1] or WP_041827144.1.
- 1-Acyl-sn-glycero-3-phosphoethanolamine (n-C14:0) + H2O => sn-Glycero-3-phosphoethanolamine + H+ + tetradecanoate (n-C14:0) in the cytosol. Lysophospholipase L1 (2-acylglycerophosphoethanolamine, n-C14:0) (EC 3.1.1.5), encoded by H0506_RS03075 [WP_011680924.1] or WP_041827144.1.
- 1-Acyl-sn-glycero-3-phosphoethanolamine (n-C14:1) + H2O => sn-Glycero-3-phosphoethanolamine + H+ + tetradecenoate (n-C14:1) in the cytosol. Lysophospholipase L1 (2-acylglycerophosphoethanolamine, n-C14:1) (EC 3.1.1.5), encoded by H0506_RS03075 [WP_011680924.1] or WP_041827144.1.
- 1-Acyl-sn-glycero-3-phosphoethanolamine (n-C16:0) + H2O => sn-Glycero-3-phosphoethanolamine + H+ + Hexadecanoate (n-C16:0) in the cytosol. Lysophospholipase L1 (2-acylglycerophosphoethanolamine, n-C16:0) (EC 3.1.1.5), encoded by WP_041827144.1 or H0506_RS03075 [WP_011680924.1].
- 1-Acyl-sn-glycero-3-phosphoethanolamine (n-C16:1) + H2O => sn-Glycero-3-phosphoethanolamine + H+ + Hexadecenoate (n-C16:1) in the cytosol. Lysophospholipase L1 (2-acylglycerophosphoethanolamine, n-C16:1) (EC 3.1.1.5), encoded by H0506_RS03075 [WP_011680924.1] or WP_041827144.1.
- 1-Acyl-sn-glycero-3-phosphoethanolamine (n-C18:0) + H2O => sn-Glycero-3-phosphoethanolamine + H+ + octadecanoate (n-C18:0) in the cytosol. Lysophospholipase L1 (2-acylglycerophosphoethanolamine, n-C18:0) (EC 3.1.1.5), encoded by WP_041827144.1 or H0506_RS03075 [WP_011680924.1].
- 1-Acyl-sn-glycero-3-phosphoethanolamine (n-C18:1) + H2O => sn-Glycero-3-phosphoethanolamine + H+ + octadecenoate (n-C18:1) in the cytosol. Lysophospholipase L1 (2-acylglycerophosphoethanolamine, n-C18:1) (EC 3.1.1.5), encoded by WP_041827144.1 or H0506_RS03075 [WP_011680924.1].
- 1-Acyl-sn-glycero-3-phosphoglycerol (n-C12:0) + H2O => laurate + Glycerophosphoglycerol + H+ in the cytosol. Lysophospholipase L1 (2-acylglycerophosphoglycerol, n-C12:0) (EC 3.1.1.5), encoded by H0506_RS03075 [WP_011680924.1] or WP_041827144.1.
- 1-Acyl-sn-glycero-3-phosphoglycerol (n-C14:0) + H2O => Glycerophosphoglycerol + H+ + tetradecanoate (n-C14:0) in the cytosol. Lysophospholipase L1 (2-acylglycerophosphoglycerol, n-C14:0) (EC 3.1.1.5), encoded by WP_041827144.1 or H0506_RS03075 [WP_011680924.1].
- 1-Acyl-sn-glycero-3-phosphoglycerol (n-C14:1) + H2O => Glycerophosphoglycerol + H+ + tetradecenoate (n-C14:1) in the cytosol. Lysophospholipase L1 (2-acylglycerophosphoglycerol, n-C14:1) (EC 3.1.1.5), encoded by H0506_RS03075 [WP_011680924.1] or WP_041827144.1.
- 1-Acyl-sn-glycero-3-phosphoglycerol (n-C16:0) + H2O => Glycerophosphoglycerol + H+ + Hexadecanoate (n-C16:0) in the cytosol. Lysophospholipase L1 (2-acylglycerophosphoglycerol, n-C16:0) (EC 3.1.1.5), encoded by H0506_RS03075 [WP_011680924.1] or WP_041827144.1.
- 1-Acyl-sn-glycero-3-phosphoglycerol (n-C16:1) + H2O => Glycerophosphoglycerol + H+ + Hexadecenoate (n-C16:1) in the cytosol. Lysophospholipase L1 (2-acylglycerophosphoglycerol, n-C16:1) (EC 3.1.1.5), encoded by H0506_RS03075 [WP_011680924.1] or WP_041827144.1.
- 1-Acyl-sn-glycero-3-phosphoglycerol (n-C18:0) + H2O => Glycerophosphoglycerol + H+ + octadecanoate (n-C18:0) in the cytosol. Lysophospholipase L1 (2-acylglycerophosphoglycerol, n-C18:0) (EC 3.1.1.5), encoded by WP_041827144.1 or H0506_RS03075 [WP_011680924.1].
- 1-Acyl-sn-glycero-3-phosphoglycerol (n-C18:1) + H2O => Glycerophosphoglycerol + H+ + octadecenoate (n-C18:1) in the cytosol. Lysophospholipase L1 (2-acylglycerophosphoglycerol, n-C18:1) (EC 3.1.1.5), encoded by WP_041827144.1 or H0506_RS03075 [WP_011680924.1].
- 2-dodecanoyl-sn-glycerol 3-phosphate + H2O => laurate + Glycerol 3-phosphate + 2 H+ in the cytosol. Lysophospholipase L2 (2-acylglycerophosphotidate, n-C12:0) (EC 3.1.1.5), encoded by H0506_RS03075 [WP_011680924.1] or WP_041827144.1.
- Dodecanoyl-ACP (n-C12:0ACP) + Glycerol 3-phosphate => 1-acyl-sn-glycerol 3-phosphate(2-) + acyl carrier protein in the cytosol. glycerol-3-phosphate acyltransferase (C12:0) (EC 2.3.1.15), encoded by plsY [WP_002950167.1] or (STR_RS00235 and STR_RS02995).
- 1-acyl-sn-glycerol 3-phosphate(2-) + Dodecanoyl-ACP (n-C12:0ACP) => acyl carrier protein + 1,2-didodecanoyl-sn-glycerol 3-phosphate in the cytosol. 1-tetradecanoyl-sn-glycerol 3-phosphate O-acyltransferase (n-C12:0) (EC 2.3.1.51), encoded by STR_RS07330 or H0506_RS07095 [WP_002948862.1].
- 1-acyl-sn-glycerol 3-phosphate(2-) + H2O => laurate + Glycerol 3-phosphate + H+ in the cytosol. Lysophospholipase L1 (2-acylglycerophosphotidate, n-C12:0) (EC 3.1.1.5), encoded by WP_041827144.1 or H0506_RS03075 [WP_011680924.1].
- Glycerol 3-phosphate + Myristoyl-ACP (n-C14:0ACP) => 1-tetradecanoyl-sn-glycerol 3-phosphate + acyl carrier protein in the cytosol. glycerol-3-phosphate acyltransferase (C14:0) (EC 2.3.1.15), encoded by plsY [WP_002950167.1] or (STR_RS00235 and STR_RS02995).
- 1-tetradecanoyl-sn-glycerol 3-phosphate + Myristoyl-ACP (n-C14:0ACP) => acyl carrier protein + 1,2-ditetradecanoyl-sn-glycerol 3-phosphate in the cytosol. 1-tetradecanoyl-sn-glycerol 3-phosphate O-acyltransferase (n-C14:0) (EC 2.3.1.51), encoded by H0506_RS07095 [WP_002948862.1] or STR_RS07330.
- 1-tetradecanoyl-sn-glycerol 3-phosphate + H2O => Glycerol 3-phosphate + H+ + tetradecanoate (n-C14:0) in the cytosol. Lysophospholipase L1 (2-acylglycerophosphotidate, n-C14:0) (EC 3.1.1.5), encoded by H0506_RS03075 [WP_011680924.1] or WP_041827144.1.
- Glycerol 3-phosphate + cis-tetradec-7-enoyl-[acyl-carrier protein] (n-C14:1) => 1-tetradec-7-enoyl-sn-glycerol 3-phosphate + acyl carrier protein in the cytosol. glycerol-3-phosphate acyltransferase (C14:1) (EC 2.3.1.15), encoded by plsY [WP_002950167.1] or (STR_RS00235 and STR_RS02995).
- 1-tetradec-7-enoyl-sn-glycerol 3-phosphate + cis-tetradec-7-enoyl-[acyl-carrier protein] (n-C14:1) => acyl carrier protein + 1,2-ditetradec-7-enoyl-sn-glycerol 3-phosphate in the cytosol. 1-tetradec-7-enoyl-sn-glycerol 3-phosphate O-acyltransferase (n-C14:1) (EC 2.3.1.51), encoded by STR_RS07330 or H0506_RS07095 [WP_002948862.1].
- 1-tetradec-7-enoyl-sn-glycerol 3-phosphate + H2O => Glycerol 3-phosphate + H+ + tetradecenoate (n-C14:1) in the cytosol. Lysophospholipase L1 (2-acylglycerophosphotidate, n-C14:1) (EC 3.1.1.5), encoded by H0506_RS03075 [WP_011680924.1] or WP_041827144.1.
- Glycerol 3-phosphate + Palmitoyl-ACP (n-C16:0ACP) => 1-hexadecanoyl-sn-glycerol 3-phosphate + acyl carrier protein in the cytosol. glycerol-3-phosphate acyltransferase (C16:0) (EC 2.3.1.15), encoded by plsY [WP_002950167.1] or (STR_RS02995 and STR_RS00235).
- 1-hexadecanoyl-sn-glycerol 3-phosphate + Palmitoyl-ACP (n-C16:0ACP) => acyl carrier protein + 1,2-dihexadecanoyl-sn-glycerol 3-phosphate in the cytosol. 1-hexadecanoyl-sn-glycerol 3-phosphate O-acyltransferase (n-C16:0) (EC 2.3.1.51), encoded by STR_RS07330 or H0506_RS07095 [WP_002948862.1].
- 1-hexadecanoyl-sn-glycerol 3-phosphate + H2O => Glycerol 3-phosphate + H+ + Hexadecanoate (n-C16:0) in the cytosol. Lysophospholipase L1 (2-acylglycerophosphotidate, n-C16:0) (EC 3.1.1.5), encoded by H0506_RS03075 [WP_011680924.1] or WP_041827144.1.
- Glycerol 3-phosphate + cis-hexadec-9-enoyl-[acyl-carrier protein] (n-C16:1) => 1-hexadec-9-enoyl-sn-glycerol 3-phosphate + acyl carrier protein in the cytosol. glycerol-3-phosphate acyltransferase (C16:1) (EC 2.3.1.15), encoded by plsY [WP_002950167.1] or (STR_RS00235 and STR_RS02995).
- 1-hexadec-9-enoyl-sn-glycerol 3-phosphate + cis-hexadec-9-enoyl-[acyl-carrier protein] (n-C16:1) => acyl carrier protein + 1,2-dihexadec-9-enoyl-sn-glycerol 3-phosphate in the cytosol. 1-hexadec-7-enoyl-sn-glycerol 3-phosphate O-acyltransferase (n-C16:1) (EC 2.3.1.51), encoded by STR_RS07330 or H0506_RS07095 [WP_002948862.1].
- 1-hexadec-9-enoyl-sn-glycerol 3-phosphate + H2O => Glycerol 3-phosphate + H+ + Hexadecenoate (n-C16:1) in the cytosol. Lysophospholipase L1 (2-acylglycerophosphotidate, n-C16:1) (EC 3.1.1.5), encoded by H0506_RS03075 [WP_011680924.1] or WP_041827144.1.
- Glycerol 3-phosphate + Octadecanoyl-ACP (n-C18:0ACP) => 1-octadecanoyl-sn-glycerol 3-phosphate + acyl carrier protein in the cytosol. glycerol-3-phosphate acyltransferase (C18:0) (EC 2.3.1.15), encoded by plsY [WP_002950167.1] or (STR_RS00235 and STR_RS02995).
- 1-octadecanoyl-sn-glycerol 3-phosphate + Octadecanoyl-ACP (n-C18:0ACP) => acyl carrier protein + 1,2-dioctadecanoyl-sn-glycerol 3-phosphate in the cytosol. 1-octadecanoyl-sn-glycerol 3-phosphate O-acyltransferase (n-C18:0) (EC 2.3.1.51), encoded by H0506_RS07095 [WP_002948862.1] or STR_RS07330.
- 1-octadecanoyl-sn-glycerol 3-phosphate + H2O => Glycerol 3-phosphate + H+ + octadecanoate (n-C18:0) in the cytosol. Lysophospholipase L1 (2-acylglycerophosphotidate, n-C18:0) (EC 3.1.1.5), encoded by WP_041827144.1 or H0506_RS03075 [WP_011680924.1].
- Glycerol 3-phosphate + cis-octadec-11-enoyl-[acyl-carrier protein] (n-C18:1) => 1-octadec-11-enoyl-sn-glycerol 3-phosphate + acyl carrier protein in the cytosol. glycerol-3-phosphate acyltransferase (C18:1) (EC 2.3.1.15), encoded by plsY [WP_002950167.1] or (STR_RS02995 and STR_RS00235).
- 1-octadec-11-enoyl-sn-glycerol 3-phosphate + cis-octadec-11-enoyl-[acyl-carrier protein] (n-C18:1) => acyl carrier protein + 1,2-dioctadec-11-enoyl-sn-glycerol 3-phosphate in the cytosol. 1-octadec-7-enoyl-sn-glycerol 3-phosphate O-acyltransferase (n-C18:1) (EC 2.3.1.51), encoded by STR_RS07330 or H0506_RS07095 [WP_002948862.1].
- 1-octadec-11-enoyl-sn-glycerol 3-phosphate + H2O => Glycerol 3-phosphate + H+ + octadecenoate (n-C18:1) in the cytosol. Lysophospholipase L1 (2-acylglycerophosphotidate, n-C18:1) (EC 3.1.1.5), encoded by WP_041827144.1 or H0506_RS03075 [WP_011680924.1].
- CTP + Glycerol 3-phosphate + H+ => CDPglycerol + Diphosphate in the cytosol. glycerol-3-phosphate cytidylyltransferase (EC 2.7.7.39), no gene assigned.
- Glycerol 3-phosphate + NAD+ <=> Dihydroxyacetone phosphate + H+ + NADH in the cytosol. Glycerol-3-Phosphate Dehydrogenase (NAD) (EC 1.1.1.94), encoded by STR_RS08600 or STR_RS08600.
- Dihydroxyacetone phosphate + H2O => glycerone + phosphate in the cytosol. Alkaline Phosphatase (EC 3.1.3.1), encoded by WP_002947233.1.
- Acyl coenzyme A + Dihydroxyacetone phosphate <=> 1-acylglycerone 3-phosphate(2-) + CoA + H+ in the cytosol. Acyl-CoA:glycerone-phosphate O-acyltransferase, encoded by WP_011227297.1 or STR_RS05785.
- Glycerol 3-phosphate + NADP+ => Dihydroxyacetone phosphate + H+ + NADPH in the cytosol. glycerol-3-phosphate dehydrogenase (NADP) (EC 1.1.1.94), encoded by STR_RS08600 or STR_RS08600.
- 2-tetradecanoyl-sn-glycerol 3-phosphate + H2O => Glycerol 3-phosphate + 2 H+ + tetradecanoate (n-C14:0) in the cytosol. Lysophospholipase L2 (2-acylglycerophosphotidate, n-C14:0) (EC 3.1.1.5), encoded by WP_041827144.1 or H0506_RS03075 [WP_011680924.1].
- 2-tetradec-7-enoyl-sn-glycerol 3-phosphate + H2O => Glycerol 3-phosphate + 2 H+ + tetradecenoate (n-C14:1) in the cytosol. Lysophospholipase L2 (2-acylglycerophosphotidate, n-C14:1) (EC 3.1.1.5), encoded by H0506_RS03075 [WP_011680924.1] or WP_041827144.1.
- 2-hexadecanoyl-sn-glycerol 3-phosphate + H2O => Glycerol 3-phosphate + 2 H+ + Hexadecanoate (n-C16:0) in the cytosol. Lysophospholipase L2 (2-acylglycerophosphotidate, n-C16:0) (EC 3.1.1.5), encoded by WP_041827144.1 or H0506_RS03075 [WP_011680924.1].
- 2-hexadec-9-enoyl-sn-glycerol 3-phosphate + H2O => Glycerol 3-phosphate + 2 H+ + Hexadecenoate (n-C16:1) in the cytosol. Lysophospholipase L2 (2-acylglycerophosphotidate, n-C16:1) (EC 3.1.1.5), encoded by WP_041827144.1 or H0506_RS03075 [WP_011680924.1].
- 2-octadecanoyl-sn-glycerol 3-phosphate + H2O => Glycerol 3-phosphate + 2 H+ + octadecanoate (n-C18:0) in the cytosol. Lysophospholipase L2 (2-acylglycerophosphotidate, n-C18:0) (EC 3.1.1.5), encoded by WP_041827144.1 or H0506_RS03075 [WP_011680924.1].
- 2-octadec-11-enoyl-sn-glycerol 3-phosphate + H2O => Glycerol 3-phosphate + 2 H+ + octadecenoate (n-C18:1) in the cytosol. Lysophospholipase L2 (2-acylglycerophosphotidate, n-C18:1) (EC 3.1.1.5), encoded by H0506_RS03075 [WP_011680924.1] or WP_041827144.1.
- 2-Acyl-sn-glycero-3-phosphoethanolamine (n-C12:0) + H2O => laurate + sn-Glycero-3-phosphoethanolamine + H+ in the cytosol. Lysophospholipase L2 (2-acylglycerophosphoethanolamine, n-C12:0) (EC 3.1.1.5), encoded by H0506_RS03075 [WP_011680924.1] or WP_041827144.1.
- 2-Acyl-sn-glycero-3-phosphoethanolamine (n-C14:0) + H2O => sn-Glycero-3-phosphoethanolamine + H+ + tetradecanoate (n-C14:0) in the cytosol. Lysophospholipase L2 (2-acylglycerophosphoethanolamine, n-C14:0) (EC 3.1.1.5), encoded by H0506_RS03075 [WP_011680924.1] or WP_041827144.1.
- 2-Acyl-sn-glycero-3-phosphoethanolamine (n-C14:1) + H2O => sn-Glycero-3-phosphoethanolamine + H+ + tetradecenoate (n-C14:1) in the cytosol. Lysophospholipase L2 (2-acylglycerophosphoethanolamine, n-C14:1) (EC 3.1.1.5), encoded by H0506_RS03075 [WP_011680924.1] or WP_041827144.1.
- 2-Acyl-sn-glycero-3-phosphoethanolamine (n-C16:0) + H2O => sn-Glycero-3-phosphoethanolamine + H+ + Hexadecanoate (n-C16:0) in the cytosol. Lysophospholipase L2 (2-acylglycerophosphoethanolamine, n-C16:0) (EC 3.1.1.5), encoded by H0506_RS03075 [WP_011680924.1] or WP_041827144.1.
- 2-Acyl-sn-glycero-3-phosphoethanolamine (n-C16:1) + H2O => sn-Glycero-3-phosphoethanolamine + H+ + Hexadecenoate (n-C16:1) in the cytosol. Lysophospholipase L2 (2-acylglycerophosphoethanolamine, n-C16:1) (EC 3.1.1.5), encoded by WP_041827144.1 or H0506_RS03075 [WP_011680924.1].
- 2-Acyl-sn-glycero-3-phosphoethanolamine (n-C18:0) + H2O => sn-Glycero-3-phosphoethanolamine + H+ + octadecanoate (n-C18:0) in the cytosol. Lysophospholipase L2 (2-acylglycerophosphoethanolamine, n-C18:0) (EC 3.1.1.5), encoded by WP_041827144.1 or H0506_RS03075 [WP_011680924.1].
- 2-Acyl-sn-glycero-3-phosphoethanolamine (n-C18:1) + H2O => sn-Glycero-3-phosphoethanolamine + H+ + octadecenoate (n-C18:1) in the cytosol. Lysophospholipase L2 (2-acylglycerophosphoethanolamine, n-C18:1) (EC 3.1.1.5), encoded by H0506_RS03075 [WP_011680924.1] or WP_041827144.1.
- 2-Acyl-sn-glycero-3-phosphoglycerol (n-C12:0) + H2O => laurate + Glycerophosphoglycerol + H+ in the cytosol. Lysophospholipase L2 (2-acylglycerophosphoglycerol, n-C12:0) (EC 3.1.1.5), encoded by WP_041827144.1 or H0506_RS03075 [WP_011680924.1].
- 2-Acyl-sn-glycero-3-phosphoglycerol (n-C14:0) + H2O => Glycerophosphoglycerol + H+ + tetradecanoate (n-C14:0) in the cytosol. Lysophospholipase L2 (2-acylglycerophosphoglycerol, n-C14:0) (EC 3.1.1.5), encoded by WP_041827144.1 or H0506_RS03075 [WP_011680924.1].
- 2-Acyl-sn-glycero-3-phosphoglycerol (n-C14:1) + H2O => Glycerophosphoglycerol + H+ + tetradecenoate (n-C14:1) in the cytosol. Lysophospholipase L2 (2-acylglycerophosphoglycerol, n-C14:1) (EC 3.1.1.5), encoded by H0506_RS03075 [WP_011680924.1] or WP_041827144.1.
- 2-Acyl-sn-glycero-3-phosphoglycerol (n-C16:0) + H2O => Glycerophosphoglycerol + H+ + Hexadecanoate (n-C16:0) in the cytosol. Lysophospholipase L2 (2-acylglycerophosphoglycerol, n-C16:0) (EC 3.1.1.5), encoded by H0506_RS03075 [WP_011680924.1] or WP_041827144.1.
- 2-Acyl-sn-glycero-3-phosphoglycerol (n-C16:1) + H2O => Glycerophosphoglycerol + H+ + Hexadecenoate (n-C16:1) in the cytosol. Lysophospholipase L2 (2-acylglycerophosphoglycerol, n-C16:1) (EC 3.1.1.5), encoded by WP_041827144.1 or H0506_RS03075 [WP_011680924.1].
- 2-Acyl-sn-glycero-3-phosphoglycerol (n-C18:0) + H2O => Glycerophosphoglycerol + H+ + octadecanoate (n-C18:0) in the cytosol. Lysophospholipase L2 (2-acylglycerophosphoglycerol, n-C18:0) (EC 3.1.1.5), encoded by WP_041827144.1 or H0506_RS03075 [WP_011680924.1].
- 2-Acyl-sn-glycero-3-phosphoglycerol (n-C18:1) + H2O => Glycerophosphoglycerol + H+ + octadecenoate (n-C18:1) in the cytosol. Lysophospholipase L2 (2-acylglycerophosphoglycerol, n-C18:1) (EC 3.1.1.5), encoded by WP_041827144.1 or H0506_RS03075 [WP_011680924.1].
- CTP + O-phosphonatoethanaminium(1-) + H+ => CDP-ethanolamine(1-) + Diphosphate in the cytosol. Phosphoethanolamine Cytidyltransferase (EC 2.7.7.14), encoded by STR_RS07615.
- 1-alkyl 2-acylglycerol + CDP-ethanolamine(1-) + H+ => 1-alkyl 2-acylglycerol 3-phosphoethanolamine + CMP + H2O in the cytosol. Alkyl Acylglycerol Phosphoethanolamine Transferase, encoded by WP_011227524.1 or STR_RS07965.